Cardiolipin Biosynthesis CL(14:0(3-OH)/10:0/14:0(3-OH)/10:0) (SMP0672866)

Organism: Escherichia coli O157:H7
Category: Metabolite Pathway / Metabolic

Description
Phospholipids are membrane components in E. coli. The major phospholipids of E. coli are phosphatidylethanolamine, phosphatidylglycerol, and cardiolipin. All phospholipids contain sn-glycerol-3-phosphate esterified with fatty acids at the sn-1 and sn-2 positions. The reaction starts from a glycerone phosphate (dihydroxyacetone phosphate) produced in glycolysis. The glycerone phosphate is transformed into an sn-glycerol 3-phosphate (glycerol 3 phosphate) by NADPH-driven glycerol-3-phosphate dehydrogenase. sn-Glycerol 3-phosphate is transformed to a 1-acyl-sn-glycerol 3-phosphate (lysophosphatidic acid). This can be achieved by an sn-glycerol-3-phosphate acyltransferase that interacts either with a long-chain acyl-CoA or with an acyl-[acp]. The 1-acyl-sn-glycerol 3-phosphate is transformed into a 1,2-diacyl-sn-glycerol 3-phosphate (phosphatidic acid) through a 1-acylglycerol-3-phosphate O-acyltransferase. This compound is then converted into a CPD-diacylglycerol through a CTP phosphatidate cytididyltransferase. CPD-diacylglycerol can be transformed either into an L-1-phosphatidylserine or an L-1-phosphatidylglycerol-phosphate through a phosphatidylserine synthase or a phosphatidylglycerophosphate synthase, respectively. The L-1-phosphatidylserine transforms into L-1-phosphatidylethanolamine through a phosphatidylserine decarboxylase. On the other hand, L-1-phosphatidylglycerol-phosphate gets transformed into an L-1-phosphatidyl-glycerol through a phosphatidylglycerophosphatase. These 2 products combine to produce a cardiolipin and an ethanolamine. The L-1 phosphatidyl-glycerol can also interact with cardiolipin synthase resulting in a glycerol and a cardiolipin.

References
PMID 8041620, PMID 9278503, PMID 16738553, PMID 10074094, PMID 6251087, PMID 6997313, PMID 1557036, PMID 2995358, PMID 2002065, PMID 9205837, PMID 3042771, PMID 7610040, PMID 3003065, PMID 8195097, PMID 9097040, PMID 2846511, PMID 8940025